One subsystem of AGORA2 Escherichia coli KTE124, a genome-scale metabolic model of Escherichia coli KTE124, version 2.01: 9 reactions and 23 genes.

reaction | equation | compartment | EC | gene rule | PMID
3, 4-Dihydroxyphenylethyleneglycol:NAD+ Oxidoreductase | 3,4-Dihydroxymandelaldehyde + H+ + NADH ⇌ 3,4-Dihydroxyphenylethyleneglycol + NAD+ | cytosol | 1.1.1.1 | WP_000737369.1 or WIM_RS19970 or WIM_RS21635 or WIM_RS01210 or WIM_RS15990 or WP_000234746.1 or WIM_RS04930 or WP_001288714.1 or WIM_RS03315 or WIM_RS17045 or WP_001528388.1 | -
Arogenate dehydrogenase (NAD+) | L-Arogenate + NAD+ ⇌ CO2 + NADH + L-tyrosine | cytosol | 1.3.1.43 | 1169381.3.2922_10_23.peg | -
2-iminoacetate synthase | S-Adenosyl-L-methionine + NADPH + L-tyrosine ⇌ 5-Deoxyadenosine + H+ + Iminoglycine + L-methionine + NADP+ + p-Cresol | cytosol | - | 1169381.3.4442.peg | -
Tyrosine Transaminase | 2-Oxoglutarate + L-tyrosine ⇌ 3-(4-hydroxyphenyl)pyruvate + L-glutamate | cytosol | 2.6.1.1, 2.6.1.5, 2.6.1.57, 2.6.1.9 | 1169381.3.1028_16_21.peg or 1169381.3.1028_16_21.peg or 1169381.3.1123_21.peg or 1169381.3.2366_20.peg or 1169381.3.2959_21.peg or 1169381.3.4521_16.peg or 1169381.3.459_21.peg | -
4-Hydroxyphenylpyruvate:Oxygen Oxidoreductase | 3-(4-hydroxyphenyl)pyruvate + O2 → CO2 + homogentisate | cytosol | 1.13.11.27 | WIM_RS01510 or WIM_RS01510 | -
4-Hydroxyphenylpyruvate:oxygen oxidoreductase (decarboxylating) | 2 3-(4-hydroxyphenyl)pyruvate + O2 → 2 4-hydroxyphenylacetate + 2 CO2 | cytosol | - | WP_000815365.1 | -
3-Maleylpyruvate cis-trans-isomerase | Maleylpyruvate ⇌ 3-Fumarylpyruvate | cytosol | - | WP_000861334.1 | -
prephenate dehydrogenase | NAD+ + Prephenate → 3-(4-hydroxyphenyl)pyruvate + CO2 + NADH | cytosol | 1.3.1.12 | 1169381.3.2922_10_23.peg | -
PrephenateNADP+ oxidoreductase(decarboxylating) | NADP+ + Prephenate → 3-(4-hydroxyphenyl)pyruvate + CO2 + NADPH | cytosol | 1.3.1.13 | WIM_RS09915 | -

Subsystem: Tyrosine metabolism